One subsystem of Path2Models BMID000000142269, a genome-scale metabolic model of Serratia marcescens WW4: 2 reactions and 4 genes.
The model assigns no subsystems; reactions are grouped by the KEGG pathway of their KEGG reaction, so a group may be only a fragment of its pathway. Arrows are two-way because the pipeline did not curate directions.

1. 3-hydroxy-5-methylhex-4-enoyl-CoA:NAD+ oxidoreductase, EC 1.1.1.35
   H(+) + NADH(2-) + 5-methyl-3-oxo-4-hexenoyl-CoA <-> 3-hydroxy-5-methylhex-4-enoyl-CoA + NAD(+)  (intracellular)
   Genes: SMWW4_v1c02630 or SMWW4_v1c34850
   KEGG R08094

2. 3-hydroxy-5-methylhex-4-enoyl-CoA hydro-lyase, EC 4.2.1.-, 4.2.1.17
   H2O + (2E)-5-methylhexa-2,4-dienoyl-CoA <-> 3-hydroxy-5-methylhex-4-enoyl-CoA  (intracellular)
   Genes: SMWW4_v1c02630 or SMWW4_v1c17750 or SMWW4_v1c30990 or SMWW4_v1c34850
   KEGG R08093

Subsystem: Geraniol degradation